1206745.3 (emmamglass/PATHGENN): Selenocompound metabolism
Organism: Helicobacter cinaedi CCUG 18818 = ATCC BAA-847
7 reactions and 17 genes.
The model file names no subsystems; reactions are grouped by the subsystem or pathway that their identifiers have in BiGG, VMH, KEGG or MetaCyc, so a group may be only a fragment of its pathway.
Identifiers like hcp:HCN_1497 are KEGG genes, often of other species, which seem to stand in for this genome's matching genes.

1. Hydrogen selenide:NADP+ oxidoreductase, EC 1.8.1.-, 1.8.1.9
   Selenite + 3 NADPH + 4 H+ <=> Selenide + 3 H2O + 3 NADP  (cytosol)
   Genes: hcp:HCN_1497 or bprs:CK3_07190 or mhad:B586_16720 or hcp:HCN_0054

2. Selenide,Water Dikinase, EC 2.7.9.3
   H2O + ATP + Selenide <=> Phosphate + AMP + H+ + Selenophosphate  (cytosol)
   Genes: hcp:HCN_0890

3. Selenocysteine synthase, EC 2.9.1.1
   Selenophosphate + L-Seryl-tRNA(Sec) <=> L-Selenocysteinyl-tRNA(Sec) + Phosphate + 2 H+  (cytosol)
   Genes: hcb:HCBAA847_1887

4. methaneselenol:NADP+ oxidoreductase, EC 1.8.1.9
   Methylselenic acid + 2 NADPH + 3 H+ <=> Methaneselenol + 2 H2O + 2 NADP  (cytosol)
   Genes: hcp:HCN_1497 or bprs:CK3_07190 or mhad:B586_16720 or hcp:HCN_0054

5. ATP:selenate adenylyltransferase, EC 2.7.7.4
   Selenate + ATP <=> Adenylylselenate + PPi  (cytosol)
   Genes: alc:OTEC02_13865 or rpt:Rpal_0824 or fpla:A4U99_03100 or pmob:HG718_01310 or bra:BRADO1063 or ccoi:YSU_00810 or ckl:CKL_1795 or ahu:A6A40_03165

6. Selenocystathionine L-homocysteine-lyase (deaminating), EC 4.4.1.8
   Selenocystathionine + H2O <=> Selenohomocysteine + NH3 + Pyruvate  (cytosol)
   Genes: hcb:HCBAA847_0795

7. 5-methyltetrahydropteroyltri-L-glutamate:L-selenohomocysteine Se-methyltransferase, EC 2.1.1.13, 2.1.1.14
   5-Methyltetrahydropteroyltri-L-glutamate + Selenohomocysteine <=> Tetrahydropteroyltri-L-glutamate + Selenomethionine  (cytosol)
   Genes: daa:AKL17_2636 or hcb:HCBAA847_1945